Organism: Homo sapiens
Category: Metabolite Pathway / Metabolic

Summary:
A triglyceride (TG, triacylglycerol, TAG, or triacylglyceride) is an ester derived from glycerol and three fatty acids. Triglycerides are the main constituents of body fat in humans and other animals, as well as vegetable fat. They are also present in the blood to enable the bidirectional transference of adipose fat and blood glucose from the liver, and are a major component of human skin oils. (Wikipedia) De novo biosynthesis of triglycerides is also known as the phosphatidic acid pathway, and it is mainly associated with the liver and adipose tissue. All membrane-localized enzymes are coloured dark green in the image. First, dihydroxyacetone phosphate (or glycerone phosphate) from glycolysis is used by the cytosolic enzyme glycerol-3-phosphate dehydrogenase [NAD(+)] to synthesize sn-glycerol 3-phosphate. Second, the mitochondrial outer membrane enzyme glycerol-3-phosphate acyltransferase esterifies an acyl-group to the sn-1 position of sn-glycerol 3-phosphate to form 1-acyl-sn-glycerol 3-phosphate (lysophosphatidic acid or LPA). The next three steps are localized to the endoplasmic reticulum membrane. The enzyme 1-acyl-sn-glycerol-3-phosphate acyltransferase converts LPA into phosphatidic acid (1,2-diacyl-sn-glycerol 3-phosphate) by esterifying an acyl-group to the sn-2 position of the glycerol backbone. Next, magnesium-dependent phosphatidate phosphatase catalyzes the conversion of phosphatidic acid into diacylglycerol. Last, the enzyme diacylglycerol O-acyltransferase synthesizes triacylglycerol from diacylglycerol and a fatty acyl-CoA.

Steps:
1. NADH + Dihydroxyacetone phosphate + Hydrogen Ion => NAD + Glycerol 3-phosphate; catalysed by Glycerol-3-phosphate dehydrogenase [NAD(+)], cytoplasmic (GPD1)
2. Decanoyl-CoA + Glycerol 3-phosphate => Coenzyme A + LPA(10:0/0:0); catalysed by Glycerol-3-phosphate acyltransferase 1, mitochondrial (GPAM)
3. LPA(10:0/0:0) + Docosanoyl-CoA => Coenzyme A + PA(10:0/22:0); catalysed by 1-acyl-sn-glycerol-3-phosphate acyltransferase alpha (AGPAT1)
4. Water + PA(10:0/22:0) => DG(10:0/22:0/0:0) + Phosphate; catalysed by Phosphatidate phosphatase LPIN1 (LPIN1)
5. Anteisoheneicosanoyl-CoA + DG(10:0/22:0/0:0) => Coenzyme A + TG(10:0/22:0/a-21:0); catalysed by Diacylglycerol O-acyltransferase 1 (DGAT1)

Linked pathways:
Glycolysis via Dihydroxyacetone phosphate

Proteins:
Glycerol-3-phosphate acyltransferase 1, mitochondrial (GPAM, Q9HCL2); Glycerol-3-phosphate dehydrogenase [NAD(+)], cytoplasmic (GPD1, P21695); 1-acyl-sn-glycerol-3-phosphate acyltransferase alpha (AGPAT1, Q99943); Diacylglycerol O-acyltransferase 1 (DGAT1, O75907); Phosphatidate phosphatase LPIN1 (LPIN1, Q14693)

Metabolites:
Anteisoheneicosanoyl-CoA; Coenzyme A; DG(10:0/22:0/0:0); Decanoyl-CoA; Dihydroxyacetone phosphate; Docosanoyl-CoA; Glycerol 3-phosphate; Hydrogen Ion; LPA(10:0/0:0); NAD; NADH; PA(10:0/22:0); Phosphate; TG(10:0/22:0/a-21:0); Water

References:
PMID 18238778, PMID 21873652, PMID 16214399, PMID 8944226, PMID 24549054, PMID 7772607, PMID 14702039, PMID 17974005

Pathway: De Novo Triacylglycerol Biosynthesis TG(10:0/22:0/a-21:0) (SMP0031891, PW032790)